blankName (saracardoso/Metabolic_Models): Beta oxidation of odd-chain fatty acids (mitochondrial)
Organism: Homo sapiens
38 reactions and 12 genes.

reaction | equation | compartment | EC | gene rule | PMID
MAR03170 | FAD + heneicosanoyl-CoA → (2E)-heneicosenoyl-CoA + FADH2 | mitochondria | 1.3.8.7, 1.3.8.8, 1.3.8.9, 1.3.99.- | ACADVL or ACADL or ACADM or ACAD9 | -
MAR03171 | (2E)-heneicosenoyl-CoA + H2O → 3-hydroxyheneicosanoyl-CoA | mitochondria | 4.2.1.17 | HADHA and EHHADH and ECHS1 | -
MAR03172 | 3-hydroxyheneicosanoyl-CoA + NAD+ → 3-oxoheneicosanoyl-CoA + H+ + NADH | mitochondria | 1.1.1.35, 1.1.1.211 | HSD17B10 and HADHA and HADH | -
MAR03173 | 3-oxoheneicosanoyl-CoA + CoA → acetyl-CoA + nonadecanoyl-CoA | mitochondria | 2.3.1.16, 1.1.1.211 | HADHA and HADHB and ACAA2 | -
MAR03174 | FAD + nonadecanoyl-CoA → (2E)-nonadecenoyl-CoA + FADH2 | mitochondria | 1.3.8.7, 1.3.8.8, 1.3.8.9, 1.3.99.- | ACADVL or ACADL or ACADM or ACAD9 | -
MAR03175 | (2E)-nonadecenoyl-CoA + H2O → 3-hydroxynonadecanoyl-CoA | mitochondria | 4.2.1.17 | HADHA and EHHADH and ECHS1 | -
MAR03176 | 3-hydroxynonadecanoyl-CoA + NAD+ → 3-oxononadecanoyl-CoA + H+ + NADH | mitochondria | 1.1.1.35, 1.1.1.211 | HSD17B10 and HADHA and HADH | -
MAR03177 | 3-oxononadecanoyl-CoA + CoA → acetyl-CoA + heptadecanoyl-CoA | mitochondria | 2.3.1.16, 1.1.1.211 | HADHA and HADHB and ACAA2 | -
MAR03178 | FAD + heptadecanoyl-CoA → (2E)-heptadecenoyl-CoA + FADH2 | mitochondria | 1.3.8.7, 1.3.8.8, 1.3.8.9, 1.3.99.- | ACADVL or ACADL or ACADM or ACAD9 | -
MAR03179 | (2E)-heptadecenoyl-CoA + H2O → 3-hydroxyheptadecanoyl-CoA | mitochondria | 4.2.1.17 | HADHA and EHHADH and ECHS1 | -
MAR03180 | 3-hydroxyheptadecanoyl-CoA + NAD+ → 3-oxoheptadecanoyl-CoA + H+ + NADH | mitochondria | 1.1.1.35, 1.1.1.211 | HSD17B10 and HADHA and HADH | -
MAR03181 | 3-oxoheptadecanoyl-CoA + CoA → acetyl-CoA + pentadecanoyl-CoA | mitochondria | 2.3.1.16, 1.1.1.211 | HADHA and HADHB and ACAA2 | -
MAR03182 | FAD + pentadecanoyl-CoA → (2E)-pentadecenoyl-CoA + FADH2 | mitochondria | 1.3.8.7, 1.3.8.8, 1.3.8.9, 1.3.99.- | ACADVL or ACADL or ACADM or ACAD9 | -
MAR03183 | (2E)-pentadecenoyl-CoA + H2O → 3-hydroxypentadecanoyl-CoA | mitochondria | 4.2.1.17 | HADHA and EHHADH and ECHS1 | -
MAR03184 | 3-hydroxypentadecanoyl-CoA + NAD+ → 3-oxopentadecanoyl-CoA + H+ + NADH | mitochondria | 1.1.1.35, 1.1.1.211 | HSD17B10 and HADHA and HADH | -
MAR03185 | 3-oxopentadecanoyl-CoA + CoA → acetyl-CoA + tridecanoyl-CoA | mitochondria | 2.3.1.16, 1.1.1.211 | HADHA and HADHB and ACAA2 | -
MAR03186 | FAD + tridecanoyl-CoA → (2E)-tridecenoyl-CoA + FADH2 | mitochondria | 1.3.8.7, 1.3.8.8, 1.3.8.9, 1.3.99.- | ACADVL or ACADL or ACADM or ACAD9 | -
MAR03187 | (2E)-tridecenoyl-CoA + H2O → 3-hydroxytridecanoyl-CoA | mitochondria | 4.2.1.17 | HADHA and EHHADH and ECHS1 | -
MAR03188 | 3-hydroxytridecanoyl-CoA + NAD+ → 3-oxotridecanoyl-CoA + H+ + NADH | mitochondria | 1.1.1.35, 1.1.1.211 | HSD17B10 and HADHA and HADH | -
MAR03189 | 3-oxotridecanoyl-CoA + CoA → acetyl-CoA + undecanoyl-CoA | mitochondria | 2.3.1.16, 1.1.1.211 | HADHA and HADHB and ACAA2 | -
MAR03190 | FAD + undecanoyl-CoA → (2E)-undecenoyl-CoA + FADH2 | mitochondria | 1.3.8.7, 1.3.99.- | ACADM or ACAD9 | -
MAR03191 | (2E)-undecenoyl-CoA + H2O → 3-hydroxyundecanoyl-CoA | mitochondria | 4.2.1.17 | HADHA and EHHADH and ECHS1 | -
MAR03192 | 3-hydroxyundecanoyl-CoA + NAD+ → 3-oxoundecanoyl-CoA + H+ + NADH | mitochondria | 1.1.1.35, 1.1.1.211 | HSD17B10 and HADHA and HADH | -
MAR03193 | 3-oxoundecanoyl-CoA + CoA → acetyl-CoA + nonanoyl-CoA | mitochondria | 2.3.1.16, 1.1.1.211 | HADHA and HADHB and ACAA2 | -
MAR03194 | FAD + nonanoyl-CoA → (2E)-nonenoyl-CoA + FADH2 | mitochondria | 1.3.8.7, 1.3.99.- | ACADM or ACAD9 | -
MAR03195 | (2E)-nonenoyl-CoA + H2O → 3-hydroxynonanoyl-CoA | mitochondria | 4.2.1.17 | HADHA and EHHADH and ECHS1 | -
MAR03196 | 3-hydroxynonanoyl-CoA + NAD+ → 3-oxononanoyl-CoA + H+ + NADH | mitochondria | 1.1.1.35, 1.1.1.211 | HSD17B10 and HADHA and HADH | -
MAR03197 | 3-oxononanoyl-CoA + CoA → acetyl-CoA + heptanoyl-CoA | mitochondria | 2.3.1.16, 1.1.1.211 | HADHA and HADHB and ACAA2 | -
MAR03198 | FAD + heptanoyl-CoA → (2E)-heptenoyl-CoA + FADH2 | mitochondria | 1.3.8.7, 1.3.99.- | ACADM or ACAD9 | -
MAR03199 | (2E)-heptenoyl-CoA + H2O → 3-hydroxyheptanoyl-CoA | mitochondria | 4.2.1.17 | HADHA and EHHADH and ECHS1 | -
MAR03200 | 3-hydroxyheptanoyl-CoA + NAD+ → 3-oxoheptanoyl-CoA + H+ + NADH | mitochondria | 1.1.1.35, 1.1.1.211 | HSD17B10 and HADHA and HADH | -
MAR03201 | 3-oxoheptanoyl-CoA + CoA → acetyl-CoA + pentanoyl-CoA | mitochondria | 2.3.1.16, 1.1.1.211 | HADHA and HADHB and ACAA2 | -
MAR03202 | FAD + pentanoyl-CoA → (2E)-pentenoyl-CoA + FADH2 | mitochondria | 1.3.8.5 | ACADSB | -
MAR03203 | (2E)-pentenoyl-CoA + H2O → 3-hydroxypentanoyl-CoA | mitochondria | 4.2.1.17 | HADHA and EHHADH and ECHS1 | -
MAR03204 | 3-hydroxypentanoyl-CoA + NAD+ → 3-oxopentanoyl-CoA + H+ + NADH | mitochondria | 1.1.1.35, 1.1.1.211 | HSD17B10 and HADHA and HADH | -
MAR03205 | 3-oxopentanoyl-CoA + CoA → acetyl-CoA + propanoyl-CoA | mitochondria | 2.3.1.16, 1.1.1.211 | HADHA and HADHB and ACAA2 | -
MAR03396 | (10Z)-heptadecenoyl-CoA + 7 CoA + 6 FAD + 7 H2O + 7 NAD+ → 7 acetyl-CoA + 6 FADH2 + 7 H+ + 7 NADH + propanoyl-CoA | mitochondria | - | - | - Closed in the default model.
MAR03397 | 9-heptadecenoyl-CoA + 7 CoA + 6 FAD + 7 H2O + 7 NAD+ → 7 acetyl-CoA + 6 FADH2 + 7 H+ + 7 NADH + propanoyl-CoA | mitochondria | - | - | - Closed in the default model.